Alternate Carbon Metabolism in Rhodobaca barguzinensis alga05
Subsystem of EMBL GEMs Rhodobaca barguzinensis alga05, a genome-scale metabolic model of Rhodobaca barguzinensis alga05. It holds 91 reactions and 82 genes.
The model file names no subsystems; reactions are grouped by the subsystem or pathway that their identifiers have in BiGG, VMH, KEGG or MetaCyc, so a group may be only a fragment of its pathway.

- H+ + NADH + 2-Dehydro-D-gluconate → D-Gluconate + NAD+ in the cytosol. 2-dehydro-D-gluconate reductase (NADH), encoded by WP_071480884.1.
- 5-Dehydro-D-gluconate + H+ + NADPH ⇌ D-Gluconate + NADP+ in the cytosol. 5-dehydro-D-gluconate reductase (EC 1.1.1.69), encoded by WP_071481479.1.
- H+ + NADPH + 2-Dehydro-D-gluconate → D-Gluconate + NADP+ in the cytosol. 2-dehydro-D-gluconate reductase (NADPH) (EC 1.1.1.215), encoded by WP_071480884.1.
- H2O + 2-Hydroxyhepta-2-4-dienedioate → 2,4-Dihydroxyhept-2-enedioate in the cytosol. 2hh24dd hydratase, no gene assigned.
- 2,4-Dihydroxyhept-2-enedioate → Pyruvate + Succinic semialdehyde in the cytosol. 2,4-dihydroxyhept-2-ene-1,7-dioic acid aldolase (EC 4.1.2.52), encoded by WP_071481723.1.
- 2-Dehydro-3-deoxy-D-galactonate 6-phosphate ⇌ Glyceraldehyde 3-phosphate + Pyruvate in the cytosol. 2-dehydro-3-deoxy-6-phosphogalactonate aldolase (EC 4.1.2.55), no gene assigned.
- D-Tagatose 1,6-biphosphate ⇌ Dihydroxyacetone phosphate + Glyceraldehyde 3-phosphate in the cytosol. Tagatose-bisphosphate aldolase (EC 4.1.2.40), no gene assigned.
- Glycerol 3-phosphate + NADP+ ⇌ Dihydroxyacetone phosphate + H+ + NADPH in the cytosol. Glycerol-3-phosphate dehydrogenase (NADP) (EC 1.1.1.94), encoded by WP_071480999.1.
- D-Ribulose 5-phosphate ⇌ D-Arabinose 5-phosphate in the cytosol. Arabinose-5-phosphate isomerase (EC 5.3.1.13), no gene assigned.
- N-acetylmuramate 6-phosphate + H2O → N-Acetyl-D-glucosamine 6-phosphate + D-Lactate in the cytosol. N-acetylmuramate 6-phosphate hydrolase (EC 4.2.1.126), encoded by WP_071479984.1.
- N-Acetyl-D-glucosamine 6-phosphate + H2O → Acetate + D-Glucosamine 6-phosphate in the cytosol. N-acetylglucosamine-6-phosphate deacetylase (EC 3.5.1.25), encoded by WP_071479986.1.
- D-Glyceraldehyde + H+ + NADH ⇌ Glycerol + NAD+ in the cytosol. Alcohol dehydrogenase (glycerol) (EC 1.1.1.72), encoded by WP_071478935.1 or WP_071482242.1.
- ATP + Glycerol → ADP + Glycerol 3-phosphate + H+ in the cytosol. Glycerol kinase (EC 2.7.1.30), encoded by WP_071480230.1.
- NAD+ + Butanol ⇌ Butanal + H+ + NADH in the cytosol. Alcohol dehydrogenase (butanol) (EC 1.1.1, 1.1.1.-), encoded by WP_071478935.1 or WP_071479868.1.
- Butanal + H2O + NAD+ → Butyrate (n-C4:0) + 2 H+ + NADH in the cytosol. Aldehyde dehydrogenase (butanal, NAD), encoded by WP_071482078.1.
- Allantoate + 2 H+ + 2 H2O → CO2 + 2 Ammonium + (-)-Ureidoglycolate in the cytosol. Allantoate amidohydrolase (EC 3.5.3.9), encoded by WP_071481555.1 or WP_084635154.1.
- D Arabinose ⇌ D-Ribulose in the cytosol. L-fucose isomerase (EC 5.3.1.3), encoded by WP_071479955.1.
- H2O + Cyclic diguanosine monophosphate → H+ + 5-Phosphoguanylyl(3->5)guanosine in the cytosol. 3,5-cyclic-nucleotide phosphodiesterase, encoded by WP_071479800.1 or WP_071480595.1 or WP_071480725.1 or WP_084634991.1.
- Cytidine + H2O → Cytosine + D-Ribose in the cytosol. Cytidine hydrolase (EC 3.2.2.8), encoded by WP_071482138.1.
- ATP + D-Ribose → ADP + H+ + Alpha-D-Ribose 5-phosphate in the cytosol. Ribokinase (EC 2.7.1.15), encoded by WP_071479117.1 or WP_071479138.1 or WP_071479953.1 or WP_084634579.1.
- Alpha-D-Ribose 1-phosphate ⇌ Alpha-D-Ribose 5-phosphate in the cytosol. Phosphopentomutase (EC 5.4.2, 5.4.2.2, 5.4.2.7), encoded by WP_071480379.1 or WP_071480795.1.
- ATP + Deoxyribose → 2-Deoxy-D-ribose 5-phosphate + ADP + H+ in the cytosol. Deoxyribokinase (EC 2.7.1.15), encoded by WP_071479138.1 or WP_071479953.1.
- 2-Deoxy-D-ribose 5-phosphate → Acetaldehyde + Glyceraldehyde 3-phosphate in the cytosol. Deoxyribose-phosphate aldolase (EC 4.1.2.4), encoded by WP_071482077.1.
- Acetaldehyde + H2O + NAD+ → Acetate + 2 H+ + NADH in the cytosol. Aldehyde dehydrogenase (acetaldehyde, NAD) (EC 1.2.1.5), encoded by WP_071480207.1 or WP_071480252.1 or WP_071482078.1 or WP_071482279.1.
- 2-Deoxy-D-ribose 1-phosphate ⇌ 2-Deoxy-D-ribose 5-phosphate in the cytosol. Phosphopentomutase 2 (deoxyribose) (EC 5.4.2.7), encoded by WP_071480379.1.
- Butanoyl-CoA + FAD + H2O + NAD+ → Acetoacetyl-CoA + FADH2 + H+ + NADH in the cytosol. Fatty acid oxidation (Butanoyl-CoA ), encoded by WP_071480425.1 and WP_071480427.1.
- Formyl-CoA + Oxalate ⇌ Formate + Oxalyl-CoA in the cytosol. Formyl-CoA Transferase (EC 2.8.3.16), encoded by WP_071478944.1 or WP_071480408.1.
- Glycerol 2-phosphate + H2O → Glycerol + Phosphate in the cytosol. Glycerol-2-phosphate phosphatase (EC 3.1.3.19), encoded by WP_071480383.1.
- D-Galactarate → 5-Dehydro-4-deoxy-D-glucarate + H2O in the cytosol. Galactarate dehydratase (EC 4.2.1.42), encoded by WP_071481474.1.
- 5-Dehydro-4-deoxy-D-glucarate → 2-Hydroxy-3-oxopropanoate + Pyruvate in the cytosol. 5-dehydro-4-deoxyglucarate aldolase (EC 4.1.2.20), encoded by WP_071481723.1.
- Hydroxypyruvate ⇌ 2-Hydroxy-3-oxopropanoate in the cytosol. Hydroxypyruvate isomerase (EC 5.3.1.22), encoded by WP_084635032.1.
- 2-Hydroxy-3-oxopropanoate + H+ + NADH ⇌ (R)-Glycerate + NAD+ in the cytosol. Tartronate semialdehyde reductase (EC 1.1.1.60), encoded by WP_071480551.1.
- D-Galactonate → 2-Dehydro-3-deoxy-D-galactonate + H2O in the cytosol. Galactonate dehydratase (EC 4.2.1.6), encoded by WP_071482407.1.
- 2-Dehydro-3-deoxy-D-galactonate + ATP → 2-Dehydro-3-deoxy-D-galactonate 6-phosphate + ADP + H+ in the cytosol. 2-dehydro-3-deoxygalactonokinase (EC 2.7.1.58), encoded by WP_071479983.1.
- Galactitol 1-phosphate + NAD+ ⇌ H+ + NADH + D-Tagatose 6-phosphate in the cytosol. Galactitol-1-phosphate dehydrogenase (EC 1.1.1.251, 1.1.1.), encoded by WP_071479746.1 or WP_071480003.1.
- ATP + D-Tagatose 6-phosphate → ADP + H+ + D-Tagatose 1,6-biphosphate in the cytosol. Phosphofructokinase (EC 2.7.1.56), encoded by WP_071480389.1.
- D-Glucuronate ⇌ D-Fructuronate in the cytosol. Glucuronate isomerase (D-glucuronate) (EC 5.3.1.12), no gene assigned.
- D-Mannonate + NAD+ ⇌ D-Fructuronate + H+ + NADH in the cytosol. Mannonate oxidoreductase (EC 1.1.1.57), encoded by WP_071482432.1.
- H+ + Hydroxypyruvate + NADH → (R)-Glycerate + NAD+ in the cytosol. Hydroxypyruvate reductase (NADH) (EC 1.1.1.81), encoded by WP_071479836.1 or WP_071480884.1 or WP_071480954.1 or WP_071481047.1 or WP_071481267.1.
- H+ + Hydroxypyruvate + NADPH → (R)-Glycerate + NADP+ in the cytosol. Hydroxypyruvate reductase (NADPH) (EC 1.1.1.81), encoded by WP_071480884.1 or WP_071480954.1.
- H2O + L-Lactaldehyde + NAD+ → 2 H+ + L-Lactate + NADH in the cytosol. Lactaldehyde dehydrogenase (EC 1.2.1.22), encoded by WP_071479868.1 or WP_071482078.1 or WP_071482242.1.
- D-Malate + NAD+ → CO2 + NADH + Pyruvate in the cytosol. Malate decarboxylating oxidoreductase (decarboxylating) (EC 1.1.1.83), encoded by WP_071482465.1.
- 2-Methylcitrate → Cis-2-Methylaconitate + H2O in the cytosol. 2-methylcitrate dehydratase (EC 4.2.1.79), no gene assigned.
- Cis-2-Methylaconitate + H2O ⇌ Methylisocitrate in the cytosol. 2-methylisocitrate dehydratase (EC 4.2.1.99), encoded by WP_071480658.1.
- H2O + Maltoheptaose → D-Glucose + Maltohexaose in the cytosol. Maltodextrin glucosidase (maltoheptaose) (EC 3.2.1.20), encoded by WP_071482342.1.
- D-Glucose ⇌ D-Fructose in the cytosol. Xylose isomerase (EC 5.3.1.5), encoded by WP_071479707.1.
- ATP + D-Fructose → ADP + D-Fructose 6-phosphate + H+ in the cytosol. Hexokinase (D-fructose:ATP) (EC 2.7.1.4), encoded by WP_071479218.1.
- D-Mannose 6-phosphate ⇌ D-Fructose 6-phosphate in the cytosol. Mannose-6-phosphate isomerase (EC 5.3.1.8), no gene assigned.
- H2O + Maltohexaose → D-Glucose + Maltopentaose in the cytosol. Maltodextrin glucosidase (maltohexaose) (EC 3.2.1.20), encoded by WP_071482342.1.
- H2O + Maltopentaose → D-Glucose + Maltotetraose in the cytosol. Maltodextrin glucosidase (maltopentaose) (EC 3.2.1.74), encoded by WP_071482342.1.
- H2O + Maltotetraose → D-Glucose + Maltotriose in the cytosol. Maltodextrin glucosidase (maltotetraose), encoded by WP_071482342.1.
- H2O + Maltotriose → D-Glucose + Maltose in the cytosol. Maltodextrin glucosidase (maltotriose) (EC 3.2.1.20), encoded by WP_071482342.1.
- D-Mannonate → 2-Dehydro-3-deoxy-D-gluconate + H2O in the cytosol. D-mannonate hydrolyase (EC 4.2.1.8), no gene assigned.
- H2O + 2-Oxopent-4-enoate → 4-Hydroxy-2-oxopentanoate in the cytosol. 2-oxopent-4-enoate hydratase (EC 4.2.1.80), no gene assigned.
- 4-Hydroxy-2-oxopentanoate → Acetaldehyde + Pyruvate in the cytosol. 4-hydroxy-2-oxopentanoate aldolase (EC 4.1.3.39), encoded by WP_071482371.1.
- ATP + CoA + Phenylacetic acid → AMP + Phenylacetyl-CoA + Diphosphate in the cytosol. Phenylacetate-CoA ligase (EC 6.2.1.30), encoded by WP_071479505.1 or WP_071480209.1.
- H+ + NADPH + O2 + Phenylacetyl-CoA → H2O + NADP+ + Ring 1,2-epoxyphenylacetyl-CoA in the cytosol. Ring 1,2-phenylacetyl-CoA epoxidase (NADPH), no gene assigned.
- Ring 1,2-epoxyphenylacetyl-CoA ⇌ 2-oxepin-2(3H)-ylideneacetyl-CoA in the cytosol. Ring 1,2-epoxyphenylacetyl-CoA isomerase (oxepin-CoA forming), encoded by WP_071479503.1.
- 2-oxepin-2(3H)-ylideneacetyl-CoA + 2 H2O + NADP+ → 3-oxo-5,6-dehydrosuberyl-CoA + 2 H+ + NADPH in the cytosol. Oxepin-CoA hydrolase/ 3-oxo-5,6-dehydrosuberyl-CoA semialdehyde dehydrogenase (NADP+), encoded by WP_071479923.1.
- 3-oxo-5,6-dehydrosuberyl-CoA + CoA → 2,3-dehydroadipyl-CoA + Acetyl-CoA in the cytosol. 3-oxo-5,6-dehydrosuberyl-CoA thiolase (EC 2.3.1.223), encoded by WP_071479503.1 and WP_071479916.1.
- 2,3-dehydroadipyl-CoA + H2O ⇌ (3S)-3-Hydroxyadipyl-CoA in the cytosol. 2,3-dehydroadipyl-CoA hydratase (EC 4.2.1.17), encoded by WP_071480237.1 or WP_071480425.1 or WP_071480457.1.
- (3S)-3-Hydroxyadipyl-CoA + NAD+ ⇌ H+ + NADH + 3-Oxoadipyl-CoA in the cytosol. 3-hydroxyadipyl-CoA dehydrogenase (NAD+) (EC 1.1.1.35), no gene assigned.
- 2-Phosphoglycolate + H2O → Glycolate + Phosphate in the cytosol. Phosphoglycolate phosphatase (EC 3.1.3.18), encoded by WP_084635115.1.
- Glycolate + Ubiquinone-8 → Glyoxylate + Ubiquinol-8 in the cytosol. Glycolate oxidase, encoded by (WP_071480603.1 and WP_071480604.1) or (WP_071480603.1 and WP_071480604.1 and WP_071480605.1).
- Glycolate + Menaquinone 8 → Glyoxylate + Menaquinol 8 in the cytosol. Glycolate oxidase, encoded by (WP_071480603.1 and WP_071480604.1) or (WP_071480603.1 and WP_071480604.1 and WP_071480605.1).
- 2-Demethylmenaquinone 8 + Glycolate → 2-Demethylmenaquinol 8 + Glyoxylate in the cytosol. Glycolate oxidase, encoded by (WP_071480603.1 and WP_071480604.1) or (WP_071480603.1 and WP_071480604.1 and WP_071480605.1).
- D-Glucose 1-phosphate ⇌ D-Glucose 6-phosphate in the cytosol. Phosphoglucomutase (EC 5.4.2.5), encoded by WP_071479015.1 or WP_071479030.1 or WP_071480870.1.
- D-Mannose 1-phosphate ⇌ D-Mannose 6-phosphate in the cytosol. Phosphomannomutase (EC 5.4.2.8), encoded by WP_071482375.1.
- 2-Oxobutanoate + CoA + Ferredoxin (oxidized form 4:2) ⇌ CO2 + H+ + Propanoyl-CoA + Ferredoxin (reduced form 4:2) in the cytosol. Pyruvate synthase, no gene assigned.
- 4-Methyl-2-oxopentanoate + CoA + Ferredoxin (oxidized form 4:2) ⇌ CO2 + H+ + Isovaleryl-CoA + Ferredoxin (reduced form 4:2) in the cytosol. 4-methyl-2-oxopentaoate dehydrogenase (ferredoxin), no gene assigned.
- (S)-3-Methyl-2-oxopentanoate + CoA + Ferredoxin (oxidized form 4:2) ⇌ CO2 + H+ + 2-Methylbutanoyl-CoA + Ferredoxin (reduced form 4:2) in the cytosol. 3-methyl-2-oxopentanoate dehydrogenase (ferredoxin), no gene assigned.
- Succinyl-CoA + 3-Methylbutanoic acid ⇌ Succinate + Isovaleryl-CoA in the cytosol. 3-oxoacid CoA-transferase (Succinyl-CoA: 3-methylbutanoate), encoded by WP_084635090.1.
- Propanoyl-CoA + Succinate → Propionate (n-C3:0) + Succinyl-CoA in the cytosol. Propanoyl-CoA: succinate CoA-transferase (EC 2.8.3.1), encoded by WP_084635090.1.
- ATP + CoA + Propionate (n-C3:0) → ADP + Phosphate + Propanoyl-CoA in the cytosol. Acetate-CoA ligase (ADP-forming) (EC 6.2.1.13), encoded by WP_071481751.1.
- Phosphate + Propanoyl-CoA → CoA + Propanoyl phosphate in the cytosol. Phosphate acetyltransferase (EC 2.3.1.8), no gene assigned.
- ADP + Propanoyl phosphate ⇌ ATP + Propionate (n-C3:0) in the cytosol. Propionate kinase (EC 2.7.2.15), encoded by WP_071480143.1 or WP_071480796.1.
- Succinyl-CoA → (S)-Methylmalonyl-CoA in the cytosol. Methylmalonyl-CoA mutase, encoded by WP_071481037.1.
- H+ + (S)-Methylmalonyl-CoA → CO2 + Propanoyl-CoA in the cytosol. Methylmalonyl-CoA decarboxylase (EC 4.1.1.9), no gene assigned.
- (R)-Methylmalonyl-CoA ⇌ (S)-Methylmalonyl-CoA in the cytosol. Methylmalonyl-CoA epimerase (EC 5.1.99.1), encoded by WP_071481799.1.
- Succinyl-CoA → (R)-Methylmalonyl-CoA in the cytosol. Methylmalonyl-CoA mutase (EC 5.4.99.2), encoded by WP_071481037.1.
- H2O + Sucrose → D-Fructose + D-Glucose in the cytosol. Sucrose hydrolyzing enzyme (EC 3.2.1.48), encoded by WP_071482342.1.
- H2O + Alpha,alpha'-Trehalose 6-phosphate → Phosphate + Trehalose in the cytosol. Trehalose-phosphatase (EC 3.1.3.12), encoded by WP_071480143.1.
- H2O + Trehalose → 2 D-Glucose in the cytosol. Alpha,alpha-trehalase (EC 3.2.1.28), no gene assigned.
- UDPglucose ⇌ UDPgalactose in the cytosol. UDPglucose 4-epimerase (EC 5.1.3.2), encoded by WP_071480213.1 or WP_071482359.1 or WP_084634733.1.
- H2O + Uridine → D-Ribose + Uracil in the cytosol. Uridine hydrolase (EC 3.2.2.3), encoded by WP_071482138.1.
- D-Xylose ⇌ D-Xylulose in the cytosol. Xylose isomerase (EC 5.3.1.5), encoded by WP_071479707.1.
- ATP + D-Xylulose → ADP + H+ + D-Xylulose 5-phosphate in the cytosol. Xylulokinase (EC 2.7.1.17), encoded by WP_071479706.1.
- Gamma-glutamyl-gamma-butyraldehyde + H2O + NADP+ ⇌ Gamma-glutamyl-gamma aminobutyric acid + 2 H+ + NADPH in the cytosol. Gamma-glutamyl-gamma aminobutyric acid dehydrogenase (EC 1.2.1.-), no gene assigned.
- Gamma-glutamyl-gamma aminobutyric acid + H2O → 4-Aminobutanoate + L-Glutamate in the cytosol. Gamma-glutamyl-gamma-aminobutyric acid hydrolase (EC 3.5.1.94), encoded by WP_071481180.1.
- ATP + L-Glutamate + Putrescine → ADP + Gamma-glutamyl-putrescine + H+ + Phosphate in the cytosol. Gamma glutamyl putrescine synthase (EC 6.3.1.11), encoded by WP_071481383.1 or WP_071481384.1.
- Gamma-glutamyl-putrescine + H2O + O2 → Gamma-glutamyl-gamma-butyraldehyde + Hydrogen peroxide + Ammonium in the cytosol. Gamma glutamyl putrescine oxidase, encoded by WP_071481382.1.

Genes: WP_071480884.1, WP_071481479.1, WP_071481751.1, WP_071479984.1, WP_071479986.1, WP_071478935.1, WP_071482242.1, WP_071479868.1, WP_071480207.1, WP_071480252.1, WP_071482078.1, WP_071482279.1, WP_071481555.1, WP_084635154.1, WP_071479955.1, WP_071479800.1, WP_071480595.1, WP_071480725.1, WP_084634991.1, WP_071482138.1, WP_071479983.1, WP_071480237.1, WP_071480425.1, WP_071480457.1, WP_071481723.1, WP_071479138.1, WP_071479953.1, WP_071482077.1, WP_071480427.1, WP_071478944.1, WP_071480408.1, WP_071480383.1, WP_071480999.1, WP_071481474.1, WP_071482407.1, WP_071481180.1, WP_071481382.1, WP_071481383.1, WP_071481384.1, WP_071479746.1, WP_071480003.1, WP_071480603.1, WP_071480604.1, WP_071480605.1, WP_071480230.1, WP_071479218.1, WP_071482371.1, WP_084635032.1, WP_071479836.1, WP_071480954.1, WP_071481047.1, WP_071481267.1, WP_071482465.1, WP_071482432.1, WP_071480658.1, WP_071482342.1, WP_071481799.1, WP_071481037.1, WP_084635090.1, WP_071479923.1, WP_071479503.1, WP_071479916.1, WP_071479505.1, WP_071480209.1, WP_071480389.1, WP_084635115.1, WP_071479015.1, WP_071479030.1, WP_071480870.1, WP_071482375.1, WP_071480143.1, WP_071480796.1, WP_071480379.1, WP_071480795.1, WP_071479117.1, WP_084634579.1, WP_071480551.1, WP_071480213.1, WP_071482359.1, WP_084634733.1, WP_071479707.1, WP_071479706.1